Lactobacillus rhamnosus strain Lrh23 (Tjmoutinho/Lactobacillus): Amino sugar and nucleotide sugar metabolism
Organism: Lacticaseibacillus rhamnosus
15 reactions and 18 genes.
The model file names no subsystems; reactions are grouped by the subsystem or pathway that their identifiers have in BiGG, VMH, KEGG or MetaCyc, so a group may be only a fragment of its pathway.

reaction | equation | compartment | EC | gene rule | PMID
rxn01287_c: ATP:L-arabinose 1-phosphotransferase | ATP + L-Arabinose <-> ADP + H+ + beta-L-Arabinose 1-phosphate | cytosol | 2.7.1.46 | 47715_._143_._peg_._31 | -
rxn02975_c: CDP-3,6-dideoxy-D-glucose 2-epimerase | CDPparatose <-> CDPtyvelose | cytosol | 5.1.3.10 | 47715_._143_._peg_._1910 | -
rxn01505_c: N-Acetyl-D-glucosamine 1-phosphate 1,6-phosphomutase | N-Acetyl-D-glucosamine 6-phosphate <-> N-Acetyl-D-glucosamine1-phosphate | cytosol | 5.4.2.3 | 47715_._143_._peg_._1856 or 47715_._143_._peg_._2558 | -
rxn00293_c: UTP:N-acetyl-alpha-D-glucosamine-1-phosphate uridylyltransferase | UTP + N-Acetyl-D-glucosamine1-phosphate <-> PPi + UDP-N-acetylglucosamine | cytosol | 2.7.7.23 | (47715_._143_._peg_._1675 and 47715_._143_._peg_._1675) or (47715_._143_._peg_._1880 or 47715_._143_._peg_._1881) | -
rxn00292_c: UDP-N-acetyl-D-glucosamine 2-epimerase | H2O + UDP-N-acetylglucosamine -> UDP + N-Acetyl-D-mannosamine | cytosol | 3.2.1.183, 5.1.3.14 | 47715_._143_._peg_._1910 | -
rxn00295_c: UDP-N-acetyl-D-glucosamine 4-epimerase | UDP-N-acetylglucosamine <-> UDP-N-acetyl-D-galactosamine | cytosol | 5.1.3.2, 5.1.3.7 | 47715_._143_._peg_._1905 or 47715_._143_._peg_._523 | -
rxn00297_c: UDP-N-acetyl-D-glucosamine 2-epimerase | UDP-N-acetylglucosamine <-> UDP-N-acetyl-D-mannosamine | cytosol | 5.1.3.14 | 47715_._143_._peg_._1910 | -
rxn00461_c: Phosphoenolpyruvate:UDP-N-acetyl-D-glucosamine 1-carboxyvinyl-transferase | UDP-N-acetylglucosamine + Phosphoenolpyruvate <-> Phosphate + UDP-N-acetylglucosamine enolpyruvate | cytosol | 2.5.1.7 | 47715_._143_._peg_._2657 | -
rxn02285_c: UDP-N-acetylmuramate:NADP+ oxidoreductase | NADP + UDP-MurNAc <-> NADPH + H+ + UDP-N-acetylglucosamine enolpyruvate | cytosol | 1.1.1.158, 1.3.1.98 | 47715_._143_._peg_._277 | -
rxn01484_c: N-Acetyl-D-glucosamine-6-phosphate amidohydrolase | H2O + N-Acetyl-D-glucosamine 6-phosphate <-> Acetate + D-Glucosamine phosphate | cytosol | 3.5.1.25 | 47715_._143_._peg_._1219 or 47715_._143_._peg_._2537 | -
rxn00552_c: D-glucosamine-6-phosphate aminohydrolase (ketol isomerizing) | H2O + D-Glucosamine phosphate -> NH3 + D-fructose-6-phosphate | cytosol | 3.5.99.6 | 47715_._143_._peg_._2168 | -
rxn01485_c: D-Glucosamine 1-phosphate 1,6-phosphomutase | D-Glucosamine1-phosphate <-> D-Glucosamine phosphate | cytosol | 5.4.2.10 | 47715_._143_._peg_._260 or 47715_._143_._peg_._332 | -
rxn00215_c: UDP-glucose 4,6-hydro-lyase (UDP-4-dehydro-6-deoxy-D-glucose-forming) | UDP-glucose <-> H2O + UDP-4-oxo-6-deoxy-D-glucose | cytosol | 4.2.1.76 | 47715_._143_._peg_._788 | -
rxn03638_c: Acetyl-CoA:D-glucosamine-1-phosphate N-acetyltransferase | Acetyl-CoA + D-Glucosamine1-phosphate -> CoA + H+ + N-Acetyl-D-glucosamine1-phosphate | cytosol | 2.3.1.157 | 47715_._143_._peg_._1675 and 47715_._143_._peg_._1675 | -
rxn01455_c: ATP:D-galacturonate 1-phosphotransferase | ATP + D-Galacturonate <-> ADP + H+ + D-Galacturonate 1-phosphate | cytosol | 2.7.1.44 | 47715_._143_._peg_._1284 | -